A KEGG organism pathway
Organism: Bifidobacterium longum subsp. infantis 157F (Prokaryotes > Bacteria > Actinomycetota > Bifidobacterium)
Projected from a reference pathway through KEGG orthologs, so not all of it need apply to this organism.

Reaction sequence 1
(1) L-Glutamine => Carbamoyl phosphate. 2 ATP + L-Glutamine + HCO3- + H2O <=> 2 ADP + Orthophosphate + L-Glutamate + Carbamoyl phosphate (R00575, EC 6.3.5.5). Catalysed by carbamoyl-phosphate synthase large subunit: BLIF_1423; carbamoyl-phosphate synthase small subunit: BLIF_1424.
(2) Carbamoyl phosphate => N-Carbamoyl-L-aspartate. Carbamoyl phosphate + L-Aspartate <=> Orthophosphate + N-Carbamoyl-L-aspartate (R01397, EC 2.1.3.2). Catalysed by aspartate carbamoyltransferase catalytic subunit: BLIF_0939; aspartate carbamoyltransferase regulatory subunit: BLIF_0940.
(3) N-Carbamoyl-L-aspartate <=> (S)-Dihydroorotate. (S)-Dihydroorotate + H2O <=> N-Carbamoyl-L-aspartate (R01993, EC 3.5.2.3). Catalysed by dihydroorotase: BLIF_0941.
(4) (S)-Dihydroorotate <=> Orotate. (S)-Dihydroorotate + Quinone <=> Orotate + Hydroquinone (R01868, EC 1.3.5.2). Catalysed by dihydroorotate dehydrogenase: BLIF_0413. Alternatively: (S)-Dihydroorotate + NAD+ <=> Orotate + H+ + NADH (R01869, EC 1.3.1.14). Catalysed by dihydroorotate dehydrogenase electron transfer subunit: BLIF_0943; dihydroorotate dehydrogenase (NAD+) catalytic subunit: BLIF_0944.
(5) Orotate + 5-Phospho-alpha-D-ribose 1-diphosphate <=> Orotidine 5'-phosphate. Orotidine 5'-phosphate + Diphosphate <=> Orotate + 5-Phospho-alpha-D-ribose 1-diphosphate (R01870, EC 2.4.2.10). Catalysed by orotate phosphoribosyltransferase: BLIF_0945.
(6) Orotidine 5'-phosphate => UMP. Orotidine 5'-phosphate <=> UMP + CO2 (R00965, EC 4.1.1.23). Catalysed by orotidine-5'-phosphate decarboxylase: BLIF_0942, BLIF_1422.

Reaction sequence 2 (genes listed for only part of it)
(1) UDP => dUDP. dUDP + Thioredoxin disulfide + H2O <=> Thioredoxin + UDP (R02018, EC 1.17.4.1). Catalysed by ribonucleoside-diphosphate reductase alpha chain: BLIF_1961; ribonucleoside-diphosphate reductase beta chain: BLIF_1960.
(2) dUDP <=> dUTP. Reaction R02331. No gene is listed for this step.
(3) dUTP => dUMP. dUTP + H2O <=> dUMP + Diphosphate (R02100, EC 3.6.1.23). Catalysed by dUTP diphosphatase: BLIF_1204.
(4) dUMP => dTMP. dUMP + 5,10-Methylenetetrahydrofolate <=> Dihydrofolate + dTMP (R02101, EC 2.1.1.45). Catalysed by thymidylate synthase: BLIF_1666.
(5) dTMP => dTDP. ATP + dTMP <=> ADP + dTDP (R02094, EC 2.7.4.9). Catalysed by dTMP kinase: BLIF_0142.
(6) dTDP <=> dTTP. Reaction R02093. No gene is listed for this step.

Reaction sequence 3 (genes listed for only part of it)
(1) UMP <=> UDP. ATP + UMP <=> ADP + UDP (R00158, EC 2.7.4.22). Catalysed by uridylate kinase: BLIF_1121.
(2) UDP <=> UTP. Reaction R00156. No gene is listed for this step.
(3) UTP => CTP. ATP + UTP + Ammonia <=> ADP + Orthophosphate + CTP (R00571, EC 6.3.4.2). Catalysed by CTP synthase: BLIF_0781. Alternatively: ATP + UTP + L-Glutamine + H2O <=> ADP + Orthophosphate + CTP + L-Glutamate (R00573, EC 6.3.4.2). Catalysed by CTP synthase: BLIF_0781.
(4) CTP <=> CDP. Reaction R00570. No gene is listed for this step.

Further reactions
  Uracil => UMP. UMP + Diphosphate <=> Uracil + 5-Phospho-alpha-D-ribose 1-diphosphate (R00966, EC 2.4.2.9). Catalysed by uracil phosphoribosyltransferase: BLIF_1855.
  dUMP => dUDP. ATP + dUMP <=> ADP + dUDP (R02098, EC 2.7.4.9). Catalysed by dTMP kinase: BLIF_0142.
  dTTP => dTMP. dTTP + H2O <=> dTMP + Diphosphate (R11323, EC 3.6.1.-). Catalysed by nucleoside triphosphate pyrophosphatase: BLIF_1831.
  UTP => UMP. UTP + H2O <=> UMP + Diphosphate (R00662, EC 3.6.1.-). Catalysed by nucleoside triphosphate pyrophosphatase: BLIF_1831.
  UTP => dUTP. UTP + Formate <=> dUTP + CO2 + H2O (R11635, EC 1.1.98.6). Catalysed by ribonucleoside-triphosphate reductase (formate): BLIF_1566.
  CTP => CMP. CTP + H2O <=> CMP + Diphosphate (R00515, EC 3.6.1.-). Catalysed by nucleoside triphosphate pyrophosphatase: BLIF_1831.
  Cytosine => Uracil. Cytosine + H2O <=> Uracil + Ammonia (R00974, EC 3.5.4.1). Catalysed by cytosine/creatinine deaminase: BLIF_1485.
  CDP => dCDP. dCDP + Thioredoxin disulfide + H2O <=> Thioredoxin + CDP (R02024, EC 1.17.4.1). Catalysed by ribonucleoside-diphosphate reductase alpha chain: BLIF_1961; ribonucleoside-diphosphate reductase beta chain: BLIF_1960.
  dCTP => dUTP. dCTP + H2O <=> dUTP + Ammonia (R02325, EC 3.5.4.13). Catalysed by dCTP deaminase: BLIF_1946.
  CTP => dCTP. CTP + Formate <=> dCTP + CO2 + H2O (R11636, EC 1.1.98.6). Catalysed by ribonucleoside-triphosphate reductase (formate): BLIF_1566.
  5-Methylcytosine => Thymine. 5-Methylcytosine + H2O <=> Thymine + Ammonia (R01411, EC 3.5.4.1). Catalysed by cytosine/creatinine deaminase: BLIF_1485.

The pathway described above: Pyrimidine metabolism - Bifidobacterium longum subsp. infantis 157F
KEGG pathway blf00240
Class: Metabolism > Nucleotide metabolism

Modules complete in this genome
  De novo pyrimidine biosynthesis, glutamine (+ PRPP) => UMP (M00051)
